One subsystem of Gut microbiome atlas model msp_0633, a genome-scale metabolic model of Klebsiella michiganensis 1 (metagenomic species pangenome msp_0633): 60 reactions.
The model file names no subsystems; reactions are grouped by the subsystem or pathway that their identifiers have in BiGG, VMH, KEGG or MetaCyc, so a group may be only a fragment of its pathway.

1. ATP phosphohydrolase (protein-secreting), EC 3.6.1.3, 3.6.1.5, 3.6.1.8, 3.6.1.15, 3.6.3.1, 3.6.3.2, 3.6.3.3, 3.6.3.4, 3.6.3.5, 3.6.3.6, 3.6.3.7, 3.6.3.8, 3.6.3.9, 3.6.3.10, 3.6.3.11, 3.6.3.12, 3.6.3.14, 3.6.3.15, 3.6.3.16, 3.6.3.17, 3.6.3.18, 3.6.3.19, 3.6.3.20, 3.6.3.21, 3.6.3.22, 3.6.3.23, 3.6.3.24, 3.6.3.25, 3.6.3.26, 3.6.3.27, 3.6.3.28, 3.6.3.29, 3.6.3.30, 3.6.3.31, 3.6.3.32, 3.6.3.33, 3.6.3.34, 3.6.3.35, 3.6.3.36, 3.6.3.37, 3.6.3.38, 3.6.3.39, 3.6.3.40, 3.6.3.41, 3.6.3.42, 3.6.3.43, 3.6.3.44, 3.6.3.46, 3.6.3.47, 3.6.3.48, 3.6.3.49, 3.6.3.50, 3.6.3.51, 3.6.3.52, 3.6.3.53, 3.6.4.1, 3.6.4.2, 3.6.4.3, 3.6.4.4, 3.6.4.5, 3.6.4.6, 3.6.4.7, 3.6.4.8, 3.6.4.9, 3.6.4.10, 3.6.4.11, 3.6.1.-
   H2O + ATP → ADP + Phosphate + H+  (cytosol)

2. ATP pyrophosphohydrolase, EC 3.6.1.8
   H2O + ATP → PPi + AMP  (cytosol)

3. ATP:AMP phosphotransferase, EC 2.7.4.3
   ATP + AMP ⇌ 2 ADP  (cytosol)

4. ATP:carbamate phosphotransferase, EC 2.7.2.2
   ATP + CO2 + NH3 ⇌ ADP + H+ + Carbamoylphosphate  (cytosol)

5. Adenosine 5'-monophosphate phosphohydrolase, EC 3.1.3.5, 3.1.3.5
   H2O + AMP → Phosphate + H+ + Adenosine  (cytosol)

6. Adenosine:orthophosphate ribosyltransferase, EC 2.4.2.1
   Phosphate + H+ + Adenosine ⇌ Adenine + Ribose 1-phosphate  (cytosol)

7. AMP:pyrophosphate phosphoribosyltransferase, EC 2.4.2.7, 2.4.2.8
   PRPP + Adenine → PPi + AMP  (cytosol)

8. Adenine aminohydrolase, EC 3.5.4.2
   H2O + H+ + Adenine → NH3 + HYXN  (cytosol)

9. IMP:pyrophosphate phosphoribosyltransferase, EC 2.4.2.8
   PRPP + HYXN → PPi + IMP  (cytosol)

10. Inosine 5'-monophosphate phosphohydrolase, EC 3.1.3.5, 3.1.3.5
   H2O + IMP → Phosphate + H+ + Inosine  (cytosol)

11. inosine:orthophosphate ribosyltransferase, EC 2.4.2.1, 2.4.2.15
   Phosphate + H+ + Inosine ⇌ HYXN + Ribose 1-phosphate  (cytosol)

12. Deoxyinosine:orthophosphate ribosyltransferase, EC 2.4.2.1, 2.4.2.4
   Phosphate + H+ + Deoxyinosine ⇌ HYXN + deoxyribose-1-phosphate  (cytosol)

13. Deoxyguanosine:orthophosphate ribosyltransferase, EC 2.4.2.1, 2.4.2.4
   Phosphate + H+ + Deoxyguanosine ⇌ Guanine + deoxyribose-1-phosphate  (cytosol)

14. GMP:pyrophosphate phosphoribosyltransferase, EC 2.4.2.7, 2.4.2.8, 2.4.2.22
   PRPP + Guanine → PPi + GMP  (cytosol)

15. ATP:(d)GMP phosphotransferase, EC 2.7.4.8
   ATP + GMP ⇌ ADP + GDP  (cytosol)

16. Guanosine 5'-monophosphate phosphohydrolase, EC 3.1.3.5, 3.1.3.5
   H2O + GMP → Phosphate + H+ + Guanosine  (cytosol)

17. guanosine:orthophosphate ribosyltransferase, EC 2.4.2.1, 2.4.2.15
   Phosphate + H+ + Guanosine ⇌ Guanine + Ribose 1-phosphate  (cytosol)

18. Xanthosine:orthophosphate ribosyltransferase, EC 2.4.2.1
   Phosphate + H+ + Xanthosine ⇌ XAN + Ribose 1-phosphate  (cytosol)

19. XMP:pyrophosphate phosphoribosyltransferase, EC 2.4.2.22, 2.4.2.8
   PRPP + XAN → PPi + XMP  (cytosol)

20. IMP:NAD+ oxidoreductase, EC 1.1.1.205
   H2O + NAD + IMP ⇌ NADH + H+ + XMP  (cytosol)

21. Xanthosine-5'-phosphate:ammonia ligase (AMP-forming), EC 6.3.4.1, 6.3.5.2
   ATP + NH3 + XMP ⇌ PPi + AMP + H+ + GMP  (cytosol)

22. Xanthosine-5'-phosphate:L-glutamine amido-ligase (AMP-forming), EC 6.3.5.2
   H2O + ATP + L-Glutamine + XMP → PPi + AMP + L-Glutamate + H+ + GMP  (cytosol)

23. Xanthosine 5'-phosphate phosphohydrolase, EC 3.1.3.5, 3.1.3.5
   H2O + XMP → Phosphate + H+ + Xanthosine  (cytosol)

24. Deoxyadenosine:orthophosphate ribosyltransferase, EC 2.4.2.1, 2.4.2.4
   Phosphate + H+ + Deoxyadenosine ⇌ Adenine + deoxyribose-1-phosphate  (cytosol)

25. IMP 1,2-hydrolase (decyclizing), EC 3.5.4.10
   H2O + IMP ⇌ FAICAR  (cytosol)

26. IMP:L-aspartate ligase (GDP-forming), EC 6.3.4.4
   GTP + L-Aspartate + IMP ⇌ Phosphate + GDP + 2 H+ + Adenylosuccinate  (cytosol)

27. N6-(1,2-Dicarboxyethyl)AMP AMP-lyase, EC 4.3.2.2
   Adenylosuccinate ⇌ AMP + Fumarate  (cytosol)

28. P1,P4-Bis(5'-adenosyl) tetraphosphate nucleotidohydrolase, EC 3.6.1.17
   H2O + AppppA → ATP + AMP  (cytosol)

29. Guanosine 5'-triphosphate pyrophosphohydrolase, EC 3.6.1.8, 3.6.1.19
   H2O + GTP → PPi + GMP  (cytosol)

30. ATP:GTP 3'-pyrophosphotransferase, EC 2.7.6.5
   ATP + GTP → AMP + Guanosine 5'-triphosphate,3'-diphosphate  (cytosol)

31. Guanosine 3'-diphosphate 5'-triphosphate 5'-phosphohydrolase, EC 3.6.1.11, 3.6.1.40
   H2O + Guanosine 5'-triphosphate,3'-diphosphate → Phosphate + H+ + Guanosine 3',5'-bis(diphosphate)  (cytosol)

32. Guanosine-3',5'-bis(diphosphate) 3'-pyrophosphohydrolase, EC 3.1.7.2
   H2O + Guanosine 3',5'-bis(diphosphate) → PPi + GDP  (cytosol)

33. GTP:pyruvate O2-phosphotransferase, EC 2.7.1.40
   GDP + Phosphoenolpyruvate → Pyruvate + GTP  (cytosol)

34. 3'-Phosphoadenylylsulfate nucleotidohydrolase, EC 3.6.1.9, 3.6.2.2
   H2O + 3-phosphoadenylylsulfate → Adenosine 3-5-bisphosphate + Sulfate + H+  (cytosol)

35. Inosine 5'-triphosphate pyrophosphohydrolase, EC 3.6.1.8, 3.6.1.19
   H2O + ITP → PPi + IMP  (cytosol)

36. (-)-Ureidoglycolate urea-lyase, EC 4.3.2.3
   Ureidoglycolate → Glyoxalate + Urea  (cytosol)

37. ADPribose ribophosphohydrolase, EC 3.6.1.13
   H2O + ADPribose → AMP + ribose-5-phosphate  (cytosol)

38. 5-Phosphoribosylamine:pyrophosphate phosphoribosyltransferase, EC 2.4.2.14
   H2O + L-Glutamine + PRPP → PPi + L-Glutamate + 5-Phosphoribosylamine  (cytosol)

39. 5-Phospho-D-ribosylamine:glycine ligase (ADP-forming), EC 6.3.4.13
   ATP + Glycine + 5-Phosphoribosylamine → ADP + Phosphate + H+ + GAR  (cytosol)

40. 10-Formyltetrahydrofolate:5'-phosphoribosylglycinamide, EC 2.1.2.2
   10-Formyltetrahydrofolate + GAR → H+ + Tetrahydrofolate + N-Formyl-GAR  (cytosol)

41. 5'-Phosphoribosylformylglycinamide:L-glutamine amido-ligase, EC 6.3.5.3
   H2O + ATP + L-Glutamine + N-Formyl-GAR → ADP + Phosphate + L-Glutamate + H+ + 5'-Phosphoribosylformylglycinamidine  (cytosol)

42. 2-(Formamido)-N1-(5-phosphoribosyl)acetamidine cyclo-ligase, EC 6.3.3.1
   ATP + 5'-Phosphoribosylformylglycinamidine ⇌ ADP + Phosphate + H+ + AIR  (cytosol)

43. P1,P4-Bis(5'-nucleosyl)-tetraphosphate nucleotidohydrolase, EC 3.6.1.17
   H2O + GppppG → GTP + GMP  (cytosol)

44. P1,P4-Bis(5'-nucleosyl)-tetraphosphate nucleotidohydrolase, EC 3.6.1.17
   H2O + XppppX → XMP + XTP  (cytosol)

45. XTP pyrophosphohydrolase, EC 3.6.1.19
   H2O + XTP → PPi + XMP  (cytosol)

46. 2'-Deoxyinosine-5'-triphosphate pyrophosphohydrolase, EC 3.6.1.19
   H2O + dITP → PPi + dIMP  (cytosol)

47. 2',3'-Cyclic AMP 3'-nucleotidohydrolase, EC 3.1.4.16
   H2O + 2',3'-Cyclic AMP → 3'-AMP  (cytosol)

48. 3'-Adenosine monophosphate phosphohydrolase, EC 3.1.3.6
   H2O + 3'-AMP → Phosphate + H+ + Adenosine  (cytosol)

49. 1-(5'-Phosphoribosyl)-5-amino-4-imidazolecarboxamide:pyrophosphate, EC 2.4.2.7
   PRPP + 5-Amino-4-imidazolecarboxyamide → PPi + AICAR  (cytosol)

50. 10-Formyltetrahydrofolate:5'-phosphoribosyl-5-amino-4-, EC 2.1.2.3
   10-Formyltetrahydrofolate + AICAR → Tetrahydrofolate + FAICAR  (cytosol)

51. 1-(5-Phosphoribosyl)-5-amino-4-carboxyimidazole:L-aspartate ligase, EC 6.3.2.6
   ATP + L-Aspartate + 5'-Phosphoribosyl-4-carboxy-5-aminoimidazole → ADP + Phosphate + 2 H+ + SAICAR  (cytosol)

52. 2',3'-Cyclic GMP 3'-nucleotidohydrolase, EC 3.1.4.16
   H2O + 2',3'-Cyclic GMP → Gp  (cytosol)

53. Guanosine 3'-phosphate phosphohydrolase, EC 3.1.3.6
   H2O + Gp → Phosphate + H+ + Guanosine  (cytosol)

54. Ribonucleotide reductase: GDP, EC 1.17.4.1
   GDP + trdrd → H2O + dGDP + trdox  (cytosol)

55. dATP:pyruvate O2-phosphotransferase, EC 2.7.1.40
   Phosphoenolpyruvate + dGDP → Pyruvate + dGTP  (cytosol)

56. 2'-Deoxyguanosine 5'-triphosphate pyrophosphohydrolase, EC 3.6.1.19
   H2O + dGTP → PPi + dGMP  (cytosol)

57. 2'-Deoxyguanosine 5'-monophosphate phosphohydrolase, EC 3.1.3.5, 3.1.3.5
   H2O + dGMP → Phosphate + H+ + Deoxyguanosine  (cytosol)

58. dGTP triphosphohydrolase, EC 3.1.5.1
   H+ + Deoxyguanosine + Triphosphate → H2O + dGTP  (cytosol)

59. ATP:(d)GMP phosphotransferase, EC 2.7.4.12, 2.7.4.8
   ATP + dGMP ⇌ ADP + dGDP  (cytosol)

60. Ribonucleotide reductase: GTP, EC 1.17.4.2
   GTP + trdrd → H2O + dGTP + trdox  (cytosol)

Subsystem: Purine metabolism